Glycerophospholipid Metabolism in Klebsiella pneumoniae strain KP12772 (part 1 of 2)
Subsystem of iYL1228 strain model KP12772, a genome-scale metabolic model of Klebsiella pneumoniae strain KP12772. It holds 197 reactions and 20 genes.

1. Aldose reductase (acetol) (ALR4x)
   Acetol cytosol + H+ + NADH => (R)-Propane-1,2-diol + NAD+  (cytosol)
   Genes: gldA [KPN_04241]

2. Glycerophosphodiester phosphodiesterase (Glycerophosphocholine) (GPDDA1), EC 3.1.4.2, 3.1.4.46
   Sn-Glycero-3-phosphocholine + H2O => Choline C5H14NO + Glycerol 3-phosphate + H+  (cytosol)
   Genes: ugpQ [KPN_03809]

3. Glycerol-3-phosphate acyltransferase (C12:0) (G3PAT120), EC 2.3.1.15
   Dodecanoyl-ACP (n-C12:0ACP) + Glycerol 3-phosphate => 1-dodecanoyl-sn-glycerol 3-phosphate + Acyl carrier protein  (cytosol)
   Genes: plsB [KPN_04429]

4. 1-tetradecanoyl-sn-glycerol 3-phosphate O-acyltransferase (n-C12:0) (AGPAT120), EC 2.3.1.51
   1-dodecanoyl-sn-glycerol 3-phosphate + Dodecanoyl-ACP (n-C12:0ACP) => Acyl carrier protein + 1,2-didodecanoyl-sn-glycerol 3-phosphate  (cytosol)
   Genes: plsC [KPN_03436]

5. CDP-diacylglycerol synthetase (n-C12:0) (DASYN120), EC 2.7.7.41
   CTP C9H12N3O14P3 + H+ + 1,2-didodecanoyl-sn-glycerol 3-phosphate => CDP-1,2-didodecanoylglycerol + Diphosphate  (cytosol)
   Genes: cdsA [KPN_00188]

6. CDP-Diacylglycerol pyrophostatase (n-C12:0) (CDAPPA120), EC 3.6.1.26
   CDP-1,2-didodecanoylglycerol + H2O => CMP C9H12N3O8P + 2 H+ + 1,2-didodecanoyl-sn-glycerol 3-phosphate  (cytosol)
   Genes: cdh [KPN_04007]

7. Phosphatidate phosphatase (n-C12:0) (PAPA120)
   H2O + 1,2-didodecanoyl-sn-glycerol 3-phosphate => 1,2-Diacyl-sn-glycerol (didodecanoyl, n-C12:0) + Phosphate  (cytosol)
   Genes: pgpB [KPN_01274]

8. Diacylglycerol kinase (n-C12:0) (DAGK120)
   1,2-Diacyl-sn-glycerol (didodecanoyl, n-C12:0) + ATP C10H12N5O13P3 => ADP C10H12N5O10P2 + H+ + 1,2-didodecanoyl-sn-glycerol 3-phosphate  (cytosol)
   Genes: dgkA [KPN_04430]

9. Phosphatidylglycerol synthase (n-C12:0) (PGSA120), EC 2.7.8.5
   CDP-1,2-didodecanoylglycerol + Glycerol 3-phosphate => CMP C9H12N3O8P + H+ + Phosphatidylglycerophosphate (didodecanoyl, n-C12:0)  (cytosol)
   Genes: pgsA [KPN_02410]

10. Phosphatidylglycerol phosphate phosphatase (n-C14:0) (PGPP120), EC 3.1.3.27
   H2O + Phosphatidylglycerophosphate (didodecanoyl, n-C12:0) => Phosphatidylglycerol (didodecanoyl, n-C12:0) + Phosphate  (cytosol)
   Genes: pgpA [KPN_00370] or pgpB [KPN_01274]

11. Lysophospholipase L2 (acyltransferase, 2-acyl-glycerophosphoethanolamine, n-C12:0) (LPLIPAL2ATE120)
   2-Acyl-sn-glycero-3-phosphoethanolamine (n-C12:0) + Phosphatidylglycerol (didodecanoyl, n-C12:0) => Acyl phosphatidylglycerol (n-C12:0) + Sn-Glycero-3-phosphoethanolamine  (cytosol)
   Genes: pldB [KPN_04321]

12. Glycerophosphodiester phosphodiesterase (Glycerophosphoethanolamine) (GPDDA2), EC 3.1.4.2, 3.1.4.46
   Sn-Glycero-3-phosphoethanolamine + H2O => Ethanolamine + Glycerol 3-phosphate + H+  (cytosol)
   Genes: ugpQ [KPN_03809]

13. Glycerol-3-phosphate acyltransferase (C14:0) (G3PAT140), EC 2.3.1.15
   Glycerol 3-phosphate + Myristoyl-ACP (n-C14:0ACP) => 1-tetradecanoyl-sn-glycerol 3-phosphate + Acyl carrier protein  (cytosol)
   Genes: plsB [KPN_04429]

14. 1-tetradecanoyl-sn-glycerol 3-phosphate O-acyltransferase (n-C14:0) (AGPAT140), EC 2.3.1.51
   1-tetradecanoyl-sn-glycerol 3-phosphate + Myristoyl-ACP (n-C14:0ACP) => Acyl carrier protein + 1,2-ditetradecanoyl-sn-glycerol 3-phosphate  (cytosol)
   Genes: plsC [KPN_03436]

15. CDP-diacylglycerol synthetase (n-C14:0) (DASYN140), EC 2.7.7.41
   CTP C9H12N3O14P3 + H+ + 1,2-ditetradecanoyl-sn-glycerol 3-phosphate => CDP-1,2-ditetradecanoylglycerol + Diphosphate  (cytosol)
   Genes: cdsA [KPN_00188]

16. CDP-Diacylglycerol pyrophostatase (n-C14:0) (CDAPPA140), EC 3.6.1.26
   CDP-1,2-ditetradecanoylglycerol + H2O => CMP C9H12N3O8P + 2 H+ + 1,2-ditetradecanoyl-sn-glycerol 3-phosphate  (cytosol)
   Genes: cdh [KPN_04007]

17. Phosphatidate phosphatase (n-C14:0) (PAPA140)
   H2O + 1,2-ditetradecanoyl-sn-glycerol 3-phosphate => 1,2-Diacyl-sn-glycerol (ditetradecanoyl, n-C14:0) + Phosphate  (cytosol)
   Genes: pgpB [KPN_01274]

18. Diacylglycerol kinase (n-C14:0) (DAGK140)
   1,2-Diacyl-sn-glycerol (ditetradecanoyl, n-C14:0) + ATP C10H12N5O13P3 => ADP C10H12N5O10P2 + H+ + 1,2-ditetradecanoyl-sn-glycerol 3-phosphate  (cytosol)
   Genes: dgkA [KPN_04430]

19. Phosphatidylglycerol synthase (n-C14:0) (PGSA140)
   CDP-1,2-ditetradecanoylglycerol + Glycerol 3-phosphate => CMP C9H12N3O8P + H+ + Phosphatidylglycerophosphate (ditetradecanoyl, n-C14:0)  (cytosol)
   Genes: pgsA [KPN_02410]

20. Phosphatidylglycerol phosphate phosphatase (n-C14:0) (PGPP140)
   H2O + Phosphatidylglycerophosphate (ditetradecanoyl, n-C14:0) => Phosphatidylglycerol (ditetradecanoyl, n-C14:0) + Phosphate  (cytosol)
   Genes: pgpA [KPN_00370] or pgpB [KPN_01274]

21. Lysophospholipase L2 (acyltransferase, 2-acyl-glycerophosphoethanolamine, n-C14:0) (LPLIPAL2ATE140)
   2-Acyl-sn-glycero-3-phosphoethanolamine (n-C14:0) + Phosphatidylglycerol (ditetradecanoyl, n-C14:0) => Acyl phosphatidylglycerol (n-C14:0) + Sn-Glycero-3-phosphoethanolamine  (cytosol)
   Genes: pldB [KPN_04321]

22. Lysophospholipase L2 (acyltransferase, 2-acyl-glycerophosphoglycerol, n-C14:0) (LPLIPAL2ATG140)
   2-Acyl-sn-glycero-3-phosphoglycerol (n-C14:0) + Phosphatidylglycerol (ditetradecanoyl, n-C14:0) => Acyl phosphatidylglycerol (n-C14:0) + Glycerophosphoglycerol  (cytosol)
   Genes: pldB [KPN_04321]

23. Glycerophosphodiester phosphodiesterase (Glycerophosphoglycerol) (GPDDA4), EC 3.1.4.46
   Glycerophosphoglycerol + H2O => Glycerol 3-phosphate + Glycerol + H+  (cytosol)
   Genes: ugpQ [KPN_03809]

24. Glycerol-3-phosphate acyltransferase (C14:1) (G3PAT141), EC 2.3.1.15
   Glycerol 3-phosphate + Cis-tetradec-7-enoyl-[acyl-carrier protein] (n-C14:1) => 1-tetradec-7-enoyl-sn-glycerol 3-phosphate + Acyl carrier protein  (cytosol)
   Genes: plsB [KPN_04429]

25. 1-tetradec-7-enoyl-sn-glycerol 3-phosphate O-acyltransferase (n-C14:1) (AGPAT141), EC 2.3.1.51
   1-tetradec-7-enoyl-sn-glycerol 3-phosphate + Cis-tetradec-7-enoyl-[acyl-carrier protein] (n-C14:1) => Acyl carrier protein + 1,2-ditetradec-7-enoyl-sn-glycerol 3-phosphate  (cytosol)
   Genes: plsC [KPN_03436]

26. CDP-diacylglycerol synthetase (n-C14:1) (DASYN141), EC 2.7.7.41
   CTP C9H12N3O14P3 + H+ + 1,2-ditetradec-7-enoyl-sn-glycerol 3-phosphate => CDP-1,2-ditetradec-7-enoylglycerol + Diphosphate  (cytosol)
   Genes: cdsA [KPN_00188]

27. CDP-Diacylglycerol pyrophostatase (n-C14:1) (CDAPPA141), EC 3.6.1.26
   CDP-1,2-ditetradec-7-enoylglycerol + H2O => CMP C9H12N3O8P + 2 H+ + 1,2-ditetradec-7-enoyl-sn-glycerol 3-phosphate  (cytosol)
   Genes: cdh [KPN_04007]

28. Phosphatidate phosphatase (n-C14:1) (PAPA141)
   H2O + 1,2-ditetradec-7-enoyl-sn-glycerol 3-phosphate => 1,2-Diacyl-sn-glycerol (ditetradec-7-enoyl, n-C14:1) + Phosphate  (cytosol)
   Genes: pgpB [KPN_01274]

29. Diacylglycerol kinase (n-C14:1) (DAGK141)
   1,2-Diacyl-sn-glycerol (ditetradec-7-enoyl, n-C14:1) + ATP C10H12N5O13P3 => ADP C10H12N5O10P2 + H+ + 1,2-ditetradec-7-enoyl-sn-glycerol 3-phosphate  (cytosol)
   Genes: dgkA [KPN_04430]

30. Phosphatidylglycerol synthase (n-C14:1) (PGSA141)
   CDP-1,2-ditetradec-7-enoylglycerol + Glycerol 3-phosphate => CMP C9H12N3O8P + H+ + Phosphatidylglycerophosphate (ditetradec-7-enoyl, n-C14:1)  (cytosol)
   Genes: pgsA [KPN_02410]

31. Phosphatidylglycerol phosphate phosphatase (n-C14:1) (PGPP141)
   H2O + Phosphatidylglycerophosphate (ditetradec-7-enoyl, n-C14:1) => Phosphatidylglycerol (ditetradec-7-enoyl, n-C14:1) + Phosphate  (cytosol)
   Genes: pgpA [KPN_00370] or pgpB [KPN_01274]

32. Lysophospholipase L2 (acyltransferase, 2-acyl-glycerophosphoethanolamine, n-C14:1) (LPLIPAL2ATE141)
   2-Acyl-sn-glycero-3-phosphoethanolamine (n-C14:1) + Phosphatidylglycerol (ditetradec-7-enoyl, n-C14:1) => Acyl phosphatidylglycerol (n-C14:1) + Sn-Glycero-3-phosphoethanolamine  (cytosol)
   Genes: pldB [KPN_04321]

33. Lysophospholipase L2 (acyltransferase, 2-acyl-glycerophosphoglycerol, n-C14:1) (LPLIPAL2ATG141)
   2-Acyl-sn-glycero-3-phosphoglycerol (n-C14:1) + Phosphatidylglycerol (ditetradec-7-enoyl, n-C14:1) => Acyl phosphatidylglycerol (n-C14:1) + Glycerophosphoglycerol  (cytosol)
   Genes: pldB [KPN_04321]

34. Phosphatidylserine syntase (n-C14:1) (PSSA141)
   CDP-1,2-ditetradec-7-enoylglycerol + L-Serine => CMP C9H12N3O8P + H+ + Phosphatidylserine (ditetradec-7-enoyl, n-C14:1)  (cytosol)
   Genes: pssA [KPN_02908]

35. Phosphatidylserine decarboxylase (n-C14:1) (PSD141)
   H+ + Phosphatidylserine (ditetradec-7-enoyl, n-C14:1) => CO2 + Phosphatidylethanolamine (ditetradec-7-enoyl, n-C14:1)  (cytosol)
   Genes: psd [KPN_04557]

36. Glycerol-3-phosphate acyltransferase (C16:0) (G3PAT160), EC 2.3.1.15
   Glycerol 3-phosphate + Palmitoyl-ACP (n-C16:0ACP) => 1-hexadecanoyl-sn-glycerol 3-phosphate + Acyl carrier protein  (cytosol)
   Genes: plsB [KPN_04429]

37. 1-hexadecanoyl-sn-glycerol 3-phosphate O-acyltransferase (n-C16:0) (AGPAT160), EC 2.3.1.51
   1-hexadecanoyl-sn-glycerol 3-phosphate + Palmitoyl-ACP (n-C16:0ACP) => Acyl carrier protein + 1,2-dihexadecanoyl-sn-glycerol 3-phosphate  (cytosol)
   Genes: plsC [KPN_03436]

38. CDP-diacylglycerol synthetase (n-C16:0) (DASYN160), EC 2.7.7.41
   CTP C9H12N3O14P3 + H+ + 1,2-dihexadecanoyl-sn-glycerol 3-phosphate => CDP-1,2-dihexadecanoylglycerol + Diphosphate  (cytosol)
   Genes: cdsA [KPN_00188]

39. CDP-Diacylglycerol pyrophostatase (n-C16:0) (CDAPPA160), EC 3.6.1.26
   CDP-1,2-dihexadecanoylglycerol + H2O => CMP C9H12N3O8P + 2 H+ + 1,2-dihexadecanoyl-sn-glycerol 3-phosphate  (cytosol)
   Genes: cdh [KPN_04007]

40. Phosphatidate phosphatase (n-C16:0) (PAPA160), EC 3.1.3.4
   H2O + 1,2-dihexadecanoyl-sn-glycerol 3-phosphate => 1,2-Diacyl-sn-glycerol (dihexadecanoyl, n-C16:0) + Phosphate  (cytosol)
   Genes: pgpB [KPN_01274]

41. Diacylglycerol kinase (n-C16:0) (DAGK160), EC 2.7.1.107
   1,2-Diacyl-sn-glycerol (dihexadecanoyl, n-C16:0) + ATP C10H12N5O13P3 => ADP C10H12N5O10P2 + H+ + 1,2-dihexadecanoyl-sn-glycerol 3-phosphate  (cytosol)
   Genes: dgkA [KPN_04430]

42. Phosphatidylglycerol synthase (n-C16:0) (PGSA160), EC 2.7.8.5
   CDP-1,2-dihexadecanoylglycerol + Glycerol 3-phosphate => CMP C9H12N3O8P + H+ + Phosphatidylglycerophosphate (dihexadecanoyl, n-C16:0)  (cytosol)
   Genes: pgsA [KPN_02410]

43. Phosphatidylglycerol phosphate phosphatase (n-C16:0) (PGPP160), EC 3.1.3.27
   H2O + Phosphatidylglycerophosphate (dihexadecanoyl, n-C16:0) => Phosphatidylglycerol (dihexadecanoyl, n-C16:0) + Phosphate  (cytosol)
   Genes: pgpB [KPN_01274] or pgpA [KPN_00370]

44. Lysophospholipase L2 (acyltransferase, 2-acyl-glycerophosphoethanolamine, n-C16:0) (LPLIPAL2ATE160)
   2-Acyl-sn-glycero-3-phosphoethanolamine (n-C16:0) + Phosphatidylglycerol (dihexadecanoyl, n-C16:0) => Acyl phosphatidylglycerol (n-C16:0) + Sn-Glycero-3-phosphoethanolamine  (cytosol)
   Genes: pldB [KPN_04321]

45. Lysophospholipase L2 (acyltransferase, 2-acyl-glycerophosphoglycerol, n-C16:0) (LPLIPAL2ATG160)
   2-Acyl-sn-glycero-3-phosphoglycerol (n-C16:0) + Phosphatidylglycerol (dihexadecanoyl, n-C16:0) => Acyl phosphatidylglycerol (n-C16:0) + Glycerophosphoglycerol  (cytosol)
   Genes: pldB [KPN_04321]

46. Phosphatidylserine syntase (n-C16:0) (PSSA160), EC 2.7.8.8
   CDP-1,2-dihexadecanoylglycerol + L-Serine => CMP C9H12N3O8P + H+ + Phosphatidylserine (dihexadecanoyl, n-C16:0)  (cytosol)
   Genes: pssA [KPN_02908]

47. Phosphatidylserine decarboxylase (n-C16:0) (PSD160), EC 4.1.1.65
   H+ + Phosphatidylserine (dihexadecanoyl, n-C16:0) => CO2 + Phosphatidylethanolamine (dihexadecanoyl, n-C16:0)  (cytosol)
   Genes: psd [KPN_04557]

48. Glycerol-3-phosphate acyltransferase (C16:1) (G3PAT161), EC 2.3.1.15
   Glycerol 3-phosphate + Cis-hexadec-9-enoyl-[acyl-carrier protein] (n-C16:1) => 1-hexadec-9-enoyl-sn-glycerol 3-phosphate + Acyl carrier protein  (cytosol)
   Genes: plsB [KPN_04429]

49. 1-hexadec-7-enoyl-sn-glycerol 3-phosphate O-acyltransferase (n-C16:1) (AGPAT161), EC 2.3.1.51
   1-hexadec-9-enoyl-sn-glycerol 3-phosphate + Cis-hexadec-9-enoyl-[acyl-carrier protein] (n-C16:1) => Acyl carrier protein + 1,2-dihexadec-9-enoyl-sn-glycerol 3-phosphate  (cytosol)
   Genes: plsC [KPN_03436]

50. CDP-diacylglycerol synthetase (n-C16:1) (DASYN161), EC 2.7.7.41
   CTP C9H12N3O14P3 + H+ + 1,2-dihexadec-9-enoyl-sn-glycerol 3-phosphate => CDP-1,2-dihexadec-9-enoylglycerol + Diphosphate  (cytosol)
   Genes: cdsA [KPN_00188]

51. CDP-Diacylglycerol pyrophostatase (n-C16:1) (CDAPPA161), EC 3.6.1.26
   CDP-1,2-dihexadec-9-enoylglycerol + H2O => CMP C9H12N3O8P + 2 H+ + 1,2-dihexadec-9-enoyl-sn-glycerol 3-phosphate  (cytosol)
   Genes: cdh [KPN_04007]

52. Phosphatidate phosphatase (n-C16:1) (PAPA161)
   H2O + 1,2-dihexadec-9-enoyl-sn-glycerol 3-phosphate => 1,2-Diacyl-sn-glycerol (dihexadec-9-enoyl, n-C16:1) + Phosphate  (cytosol)
   Genes: pgpB [KPN_01274]

53. Diacylglycerol kinase (n-C16:1) (DAGK161)
   1,2-Diacyl-sn-glycerol (dihexadec-9-enoyl, n-C16:1) + ATP C10H12N5O13P3 => ADP C10H12N5O10P2 + H+ + 1,2-dihexadec-9-enoyl-sn-glycerol 3-phosphate  (cytosol)
   Genes: dgkA [KPN_04430]

54. Phosphatidylglycerol synthase (n-C16:1) (PGSA161), EC 2.7.8.5
   CDP-1,2-dihexadec-9-enoylglycerol + Glycerol 3-phosphate => CMP C9H12N3O8P + H+ + Phosphatidylglycerophosphate (dihexadec-9-enoyl, n-C16:1)  (cytosol)
   Genes: pgsA [KPN_02410]

55. Phosphatidylglycerol phosphate phosphatase (n-C16:1) (PGPP161), EC 3.1.3.27
   H2O + Phosphatidylglycerophosphate (dihexadec-9-enoyl, n-C16:1) => Phosphatidylglycerol (dihexadec-9-enoyl, n-C16:1) + Phosphate  (cytosol)
   Genes: pgpB [KPN_01274] or pgpA [KPN_00370]

56. Cyclopropane fatty acid synthase (Phosphatidylglycerol, n-C16:0) (CFAS160G), EC 2.1.1.79
   2 S-Adenosyl-L-methionine + Phosphatidylglycerol (dihexadec-9-enoyl, n-C16:1) => 2 S-Adenosyl-L-homocysteine + Cyclopropane phosphatidylglycerol (dihexadec-9,10-cyclo-anoyl, n-C16:0 cyclo) + 2 H+  (cytosol)
   Genes: cfa [KPN_01999]

57. Lysophospholipase L2 (acyltransferase, 2-acyl-glycerophosphoethanolamine, n-C16:1) (LPLIPAL2ATE161)
   2-Acyl-sn-glycero-3-phosphoethanolamine (n-C16:1) + Phosphatidylglycerol (dihexadec-9-enoyl, n-C16:1) => Acyl phosphatidylglycerol (n-C16:1) + Sn-Glycero-3-phosphoethanolamine  (cytosol)
   Genes: pldB [KPN_04321]

58. Lysophospholipase L2 (acyltransferase, 2-acyl-glycerophosphoglycerol, n-C16:1) (LPLIPAL2ATG161)
   2-Acyl-sn-glycero-3-phosphoglycerol (n-C16:1) + Phosphatidylglycerol (dihexadec-9-enoyl, n-C16:1) => Acyl phosphatidylglycerol (n-C16:1) + Glycerophosphoglycerol  (cytosol)
   Genes: pldB [KPN_04321]

59. Phosphatidylserine syntase (n-C16:1) (PSSA161), EC 2.7.8.8
   CDP-1,2-dihexadec-9-enoylglycerol + L-Serine => CMP C9H12N3O8P + H+ + Phosphatidylserine (dihexadec-9-enoyl, n-C16:1)  (cytosol)
   Genes: pssA [KPN_02908]

60. Phosphatidylserine decarboxylase (n-C16:1) (PSD161), EC 4.1.1.65
   H+ + Phosphatidylserine (dihexadec-9-enoyl, n-C16:1) => CO2 + Phosphatidylethanolamine (dihexadec-9enoyl, n-C16:1)  (cytosol)
   Genes: psd [KPN_04557]

61. Cyclopropane fatty acid synthase (Phosphatidylethanolamine, n-C16:0) (CFAS160E), EC 2.1.1.79
   2 S-Adenosyl-L-methionine + Phosphatidylethanolamine (dihexadec-9enoyl, n-C16:1) => 2 S-Adenosyl-L-homocysteine + Cyclopropane phosphatidylethanolamine (dihexadec-9,10-cyclo-anoyl, n-C16:0 cyclo) + 2 H+  (cytosol)
   Genes: cfa [KPN_01999]

62. Glycerol-3-phosphate acyltransferase (C18:0) (G3PAT180), EC 2.3.1.15
   Glycerol 3-phosphate + Octadecanoyl-ACP (n-C18:0ACP) => 1-octadecanoyl-sn-glycerol 3-phosphate + Acyl carrier protein  (cytosol)
   Genes: plsB [KPN_04429]

63. 1-octadecanoyl-sn-glycerol 3-phosphate O-acyltransferase (n-C18:0) (AGPAT180), EC 2.3.1.51
   1-octadecanoyl-sn-glycerol 3-phosphate + Octadecanoyl-ACP (n-C18:0ACP) => Acyl carrier protein + 1,2-dioctadecanoyl-sn-glycerol 3-phosphate  (cytosol)
   Genes: plsC [KPN_03436]

64. CDP-diacylglycerol synthetase (n-C18:0) (DASYN180), EC 2.7.7.41
   CTP C9H12N3O14P3 + H+ + 1,2-dioctadecanoyl-sn-glycerol 3-phosphate => CDP-1,2-dioctadecanoylglycerol + Diphosphate  (cytosol)
   Genes: cdsA [KPN_00188]

65. CDP-Diacylglycerol pyrophostatase (n-C18:0) (CDAPPA180), EC 3.6.1.26
   CDP-1,2-dioctadecanoylglycerol + H2O => CMP C9H12N3O8P + 2 H+ + 1,2-dioctadecanoyl-sn-glycerol 3-phosphate  (cytosol)
   Genes: cdh [KPN_04007]

66. Phosphatidate phosphatase (n-C18:0) (PAPA180)
   H2O + 1,2-dioctadecanoyl-sn-glycerol 3-phosphate => 1,2-Diacyl-sn-glycerol (dioctadecanoyl, n-C18:0) + Phosphate  (cytosol)
   Genes: pgpB [KPN_01274]

67. Diacylglycerol kinase (n-C18:0) (DAGK180)
   1,2-Diacyl-sn-glycerol (dioctadecanoyl, n-C18:0) + ATP C10H12N5O13P3 => ADP C10H12N5O10P2 + H+ + 1,2-dioctadecanoyl-sn-glycerol 3-phosphate  (cytosol)
   Genes: dgkA [KPN_04430]

68. Phosphatidylglycerol synthase (n-C18:0) (PGSA180), EC 2.7.8.5
   CDP-1,2-dioctadecanoylglycerol + Glycerol 3-phosphate => CMP C9H12N3O8P + H+ + Phosphatidylglycerophosphate (dioctadecanoyl, n-C18:0)  (cytosol)
   Genes: pgsA [KPN_02410]

69. Phosphatidylglycerol phosphate phosphatase (n-C18:0) (PGPP180), EC 3.1.3.27
   H2O + Phosphatidylglycerophosphate (dioctadecanoyl, n-C18:0) => Phosphatidylglycerol (dioctadecanoyl, n-C18:0) + Phosphate  (cytosol)
   Genes: pgpA [KPN_00370] or pgpB [KPN_01274]

70. Lysophospholipase L2 (acyltransferase, 2-acyl-glycerophosphoethanolamine, n-C18:0) (LPLIPAL2ATE180)
   2-Acyl-sn-glycero-3-phosphoethanolamine (n-C18:0) + Phosphatidylglycerol (dioctadecanoyl, n-C18:0) => Acyl phosphatidylglycerol (n-C18:0) + Sn-Glycero-3-phosphoethanolamine  (cytosol)
   Genes: pldB [KPN_04321]

71. Lysophospholipase L2 (acyltransferase, 2-acyl-glycerophosphoglycerol, n-C18:0) (LPLIPAL2ATG180)
   2-Acyl-sn-glycero-3-phosphoglycerol (n-C18:0) + Phosphatidylglycerol (dioctadecanoyl, n-C18:0) => Acyl phosphatidylglycerol (n-C18:0) + Glycerophosphoglycerol  (cytosol)
   Genes: pldB [KPN_04321]

72. Phosphatidylserine syntase (n-C18:0) (PSSA180), EC 2.7.8.8
   CDP-1,2-dioctadecanoylglycerol + L-Serine => CMP C9H12N3O8P + H+ + Phosphatidylserine (dioctadecanoyl, n-C18:0)  (cytosol)
   Genes: pssA [KPN_02908]

73. Phosphatidylserine decarboxylase (n-C18:0) (PSD180), EC 4.1.1.65
   H+ + Phosphatidylserine (dioctadecanoyl, n-C18:0) => CO2 + Phosphatidylethanolamine (dioctadecanoyl, n-C18:0)  (cytosol)
   Genes: psd [KPN_04557]

74. Glycerol-3-phosphate acyltransferase (C18:1) (G3PAT181), EC 2.3.1.15
   Glycerol 3-phosphate + Cis-octadec-11-enoyl-[acyl-carrier protein] (n-C18:1) => 1-octadec-11-enoyl-sn-glycerol 3-phosphate + Acyl carrier protein  (cytosol)
   Genes: plsB [KPN_04429]

75. 1-octadec-7-enoyl-sn-glycerol 3-phosphate O-acyltransferase (n-C18:1) (AGPAT181), EC 2.3.1.51
   1-octadec-11-enoyl-sn-glycerol 3-phosphate + Cis-octadec-11-enoyl-[acyl-carrier protein] (n-C18:1) => Acyl carrier protein + 1,2-dioctadec-11-enoyl-sn-glycerol 3-phosphate  (cytosol)
   Genes: plsC [KPN_03436]

76. CDP-diacylglycerol synthetase (n-C18:1) (DASYN181), EC 2.7.7.41
   CTP C9H12N3O14P3 + H+ + 1,2-dioctadec-11-enoyl-sn-glycerol 3-phosphate => CDP-1,2-dioctadec-11-enoylglycerol + Diphosphate  (cytosol)
   Genes: cdsA [KPN_00188]

77. CDP-Diacylglycerol pyrophostatase (n-C18:1) (CDAPPA181), EC 3.6.1.26
   CDP-1,2-dioctadec-11-enoylglycerol + H2O => CMP C9H12N3O8P + 2 H+ + 1,2-dioctadec-11-enoyl-sn-glycerol 3-phosphate  (cytosol)
   Genes: cdh [KPN_04007]

78. Phosphatidate phosphatase (n-C18:1) (PAPA181)
   H2O + 1,2-dioctadec-11-enoyl-sn-glycerol 3-phosphate => 1,2-Diacyl-sn-glycerol (dioctadec-11-enoyl, n-C18:1) + Phosphate  (cytosol)
   Genes: pgpB [KPN_01274]

79. Diacylglycerol kinase (n-C18:1) (DAGK181)
   1,2-Diacyl-sn-glycerol (dioctadec-11-enoyl, n-C18:1) + ATP C10H12N5O13P3 => ADP C10H12N5O10P2 + H+ + 1,2-dioctadec-11-enoyl-sn-glycerol 3-phosphate  (cytosol)
   Genes: dgkA [KPN_04430]

80. Phosphatidylglycerol synthase (n-C18:1) (PGSA181), EC 2.7.8.5
   CDP-1,2-dioctadec-11-enoylglycerol + Glycerol 3-phosphate => CMP C9H12N3O8P + H+ + Phosphatidylglycerophosphate (dioctadec-11-enoyl, n-C18:1)  (cytosol)
   Genes: pgsA [KPN_02410]

81. Phosphatidylglycerol phosphate phosphatase (n-C18:1) (PGPP181), EC 3.1.3.27
   H2O + Phosphatidylglycerophosphate (dioctadec-11-enoyl, n-C18:1) => Phosphatidylglycerol (dioctadec-11-enoyl, n-C18:1) + Phosphate  (cytosol)
   Genes: pgpB [KPN_01274] or pgpA [KPN_00370]

82. Cyclopropane fatty acid synthase (Phosphatidylglycerol, n-C18:0) (CFAS180G), EC 2.1.1.79
   2 S-Adenosyl-L-methionine + Phosphatidylglycerol (dioctadec-11-enoyl, n-C18:1) => 2 S-Adenosyl-L-homocysteine + Cyclopropane phosphatidylglycerol (dioctadec-11,12-cyclo-anoyl, n-C18:0 cyclo) + 2 H+  (cytosol)
   Genes: cfa [KPN_01999]

83. Lysophospholipase L2 (acyltransferase, 2-acyl-glycerophosphoethanolamine, n-C18:1) (LPLIPAL2ATE181)
   2-Acyl-sn-glycero-3-phosphoethanolamine (n-C18:1) + Phosphatidylglycerol (dioctadec-11-enoyl, n-C18:1) => Acyl phosphatidylglycerol (n-C18:1) + Sn-Glycero-3-phosphoethanolamine  (cytosol)
   Genes: pldB [KPN_04321]

84. Lysophospholipase L2 (acyltransferase, 2-acyl-glycerophosphoglycerol, n-C18:1) (LPLIPAL2ATG181)
   2-Acyl-sn-glycero-3-phosphoglycerol (n-C18:1) + Phosphatidylglycerol (dioctadec-11-enoyl, n-C18:1) => Acyl phosphatidylglycerol (n-C18:1) + Glycerophosphoglycerol  (cytosol)
   Genes: pldB [KPN_04321]

85. Phosphatidylserine syntase (n-C18:1) (PSSA181), EC 2.7.8.8
   CDP-1,2-dioctadec-11-enoylglycerol + L-Serine => CMP C9H12N3O8P + H+ + Phosphatidylserine (dioctadec-11-enoyl, n-C18:1)  (cytosol)
   Genes: pssA [KPN_02908]

86. Phosphatidylserine decarboxylase (n-C18:1) (PSD181), EC 4.1.1.65
   H+ + Phosphatidylserine (dioctadec-11-enoyl, n-C18:1) => CO2 + Phosphatidylethanolamine (dioctadec-11-enoyl, n-C18:1)  (cytosol)
   Genes: psd [KPN_04557]

87. Cyclopropane fatty acid synthase (Phosphatidylethanolamine, n-C18:0) (CFAS180E), EC 2.1.1.79
   2 S-Adenosyl-L-methionine + Phosphatidylethanolamine (dioctadec-11-enoyl, n-C18:1) => 2 S-Adenosyl-L-homocysteine + Cyclopropane phosphatidylethanolamine (dioctadec-11,12-cyclo-anoyl, n-C18:0 cyclo) + 2 H+  (cytosol)
   Genes: cfa [KPN_01999]

88. Phosphatidylserine syntase (n-C14:0) (PSSA140)
   CDP-1,2-ditetradecanoylglycerol + L-Serine => CMP C9H12N3O8P + H+ + Phosphatidylserine (ditetradecanoyl, n-C14:0)  (cytosol)
   Genes: pssA [KPN_02908]

89. Phosphatidylserine decarboxylase (n-C14:0) (PSD140)
   H+ + Phosphatidylserine (ditetradecanoyl, n-C14:0) => CO2 + Phosphatidylethanolamine (ditetradecanoyl, n-C14:0)  (cytosol)
   Genes: psd [KPN_04557]

90. Lysophospholipase L2 (acyltransferase, 2-acyl-glycerophosphoglycerol, n-C12:0) (LPLIPAL2ATG120)
   2-Acyl-sn-glycero-3-phosphoglycerol (n-C12:0) + Phosphatidylglycerol (didodecanoyl, n-C12:0) => Acyl phosphatidylglycerol (n-C12:0) + Glycerophosphoglycerol  (cytosol)
   Genes: pldB [KPN_04321]

91. Phosphatidylserine syntase (n-C12:0) (PSSA120), EC 2.7.8.8
   CDP-1,2-didodecanoylglycerol + L-Serine => CMP C9H12N3O8P + H+ + Phosphatidylserine (didodecanoyl, n-C12:0)  (cytosol)
   Genes: pssA [KPN_02908]

92. Phosphatidylserine decarboxylase (n-C12:0) (PSD120), EC 4.1.1.65
   H+ + Phosphatidylserine (didodecanoyl, n-C12:0) => CO2 + Phosphatidylethanolamine (didodecanoyl, n-C12:0)  (cytosol)
   Genes: psd [KPN_04557]

93. Glycerophosphodiester phosphodiesterase (Glycerophosphocholine) (GPDDA1pp), EC 3.1.4.2, 3.1.4.46
   Sn-Glycero-3-phosphocholine + H2O => Choline C5H14NO + Glycerol 3-phosphate + H+  (periplasm)
   Genes: glpQ [KPN_02645]

94. Glycerophosphodiester phosphodiesterase (Glycerophosphoethanolamine) (GPDDA2pp), EC 3.1.4.2, 3.1.4.46
   Sn-Glycero-3-phosphoethanolamine + H2O => Ethanolamine + Glycerol 3-phosphate + H+  (periplasm)
   Genes: glpQ [KPN_02645]

95. Glycerophosphodiester phosphodiesterase (Glycerophosphoserine) (GPDDA3), EC 3.1.4.46
   Glycerophosphoserine + H2O => Glycerol 3-phosphate + H+ + L-Serine  (cytosol)
   Genes: ugpQ [KPN_03809]

96. Glycine hydroxymethyltransferase, reversible (GHMT2r), EC 2.1.2.1
   L-Serine + 5,6,7,8-Tetrahydrofolate <=> Glycine + H2O + 5,10-Methylenetetrahydrofolate  (cytosol)
   Genes: glyA [KPN_02876]

97. Glycerophosphodiester phosphodiesterase (Glycerophosphoserine) (GPDDA3pp), EC 3.1.4.46
   Glycerophosphoserine + H2O => Glycerol 3-phosphate + H+ + L-Serine  (periplasm)
   Genes: glpQ [KPN_02645]

98. Glycerophosphodiester phosphodiesterase (Glycerophosphoglycerol) (GPDDA4pp), EC 3.1.4.46
   Glycerophosphoglycerol + H2O => Glycerol 3-phosphate + Glycerol + H+  (periplasm)
   Genes: glpQ [KPN_02645]

99. Cardiolipin synthase (periplasmic, n-C12:0) (CLPNS120pp)
   2 Phosphatidylglycerol (didodecanoyl, n-C12:0) <=> Cardiolipin (tetradodecanoyl, n-C12:0) + Glycerol  (periplasm)
   Genes: ybhO [KPN_00817] or cls [KPN_02190]

100. Cardiolipin synthase (periplasmic, n-C14:0) (CLPNS140pp)
   2 Phosphatidylglycerol (ditetradecanoyl, n-C14:0) <=> Cardiolipin (tetratetradecanoyl, n-C14:0) + Glycerol  (periplasm)
   Genes: ybhO [KPN_00817] or cls [KPN_02190]

101. Cardiolipin synthase (periplasmic, n-C14:1) (CLPNS141pp)
   2 Phosphatidylglycerol (ditetradec-7-enoyl, n-C14:1) <=> Cardiolipin (tetratetradec-7-enoyl, n-C14:1) + Glycerol  (periplasm)
   Genes: ybhO [KPN_00817] or cls [KPN_02190]